1150773.3 (emmamglass/PATHGENN): Chlorocyclohexane and chlorobenzene degradation
Organism: Streptococcus pyogenes JRS4
5 reactions and 3 genes.
The model file names no subsystems; reactions are grouped by the subsystem or pathway that their identifiers have in BiGG, VMH, KEGG or MetaCyc, so a group may be only a fragment of its pathway.
Identifiers like dia:Dtpsy_1592 are KEGG genes, often of other species, which seem to stand in for this genome's matching genes.

- 1,3,4,6-Tetrachloro-1,4-cyclohexadiene + H2O ⇌ H+ + Cl- + 2,4,5-Trichloro-2,5-cyclohexadiene-1-ol in the cytosol. 1,3,4,6-Tetrachloro-1,4-cyclohexadiene chlorohydrolase (EC 3.8.1.5), encoded by dia:Dtpsy_1592.
- 2,4,5-Trichloro-2,5-cyclohexadiene-1-ol + H2O ⇌ Cl- + 2,5-Dichloro-2,5-cyclohexadiene-1,4-diol + H+ in the cytosol. LINB2-RXN (EC 3.8.1.5), encoded by dia:Dtpsy_1592.
- beta-BHC + H2O ⇌ beta-2,3,4,5,6-Pentachlorocyclohexanol + H+ + Cl- in the cytosol. beta-hexachlorocyclohexane halidohydrolase (EC 3.8.1.5), encoded by dia:Dtpsy_1592.
- H2O + beta-2,3,4,5,6-Pentachlorocyclohexanol ⇌ beta-2,3,5,6-Tetrachloro-1,4-cyclohexanediol + H+ + Cl- in the cytosol. beta-2,3,4,5,6-Pentachlorocyclohexanol halidohydrolase (EC 3.8.1.5), encoded by dia:Dtpsy_1592.
- 4-Chlorocatechol + O2 → 5-Chloro-2-hydroxymuconic semialdehyde + H+ in the cytosol. rxn03706 (EC 1.13.11.2), encoded by spa:M6_Spy1786 or too:C7K38_03785.

Genes: dia:Dtpsy_1592, spa:M6_Spy1786, too:C7K38_03785